Pathway: Metabolic pathways - Ligilactobacillus salivarius JCM1046 (part 1 of 4)
KEGG pathway lsj01100
Organism: Ligilactobacillus salivarius JCM1046 (Prokaryotes > Bacteria > Bacilli > Ligilactobacillus)
The steps and any description are KEGG's general ones. This genome's genes are matched to them by orthology.
Class: Pathway map

Fatty acid biosynthesis, elongation (module M00083, complete in this genome):
1) Acetyl-[acyl-carrier protein] + Malonyl-[acyl-carrier protein] <=> Acetoacetyl-[acp]. Acetyl-[acyl-carrier protein] + Malonyl-[acyl-carrier protein] <=> Acetoacetyl-[acp] + CO2 + Acyl-carrier protein (R04355, EC 2.3.1.179). Catalysed by 3-oxoacyl-[acyl-carrier-protein] synthase II: fabB (LSJ_0484).
2) Acetoacetyl-[acp] <=> (3R)-3-Hydroxybutanoyl-[acyl-carrier protein]. (3R)-3-Hydroxybutanoyl-[acyl-carrier protein] + NADP+ <=> Acetoacetyl-[acp] + NADPH + H+ (R04533, EC 1.1.1.100). Catalysed by 3-oxoacyl-[acyl-carrier protein] reductase: fabG (LSJ_0483), fabG (LSJ_1125c), LSJ_1518c.
3) (3R)-3-Hydroxybutanoyl-[acyl-carrier protein] <=> But-2-enoyl-[acyl-carrier protein]. (3R)-3-Hydroxybutanoyl-[acyl-carrier protein] <=> But-2-enoyl-[acyl-carrier protein] + H2O (R04428, EC 4.2.1.59). Catalysed by 3-hydroxyacyl-[acyl-carrier-protein] dehydratase: fabA (LSJ_0478), fabA (LSJ_0486).
4) But-2-enoyl-[acyl-carrier protein] <=> Butyryl-[acp]. Butyryl-[acp] + NAD+ <=> But-2-enoyl-[acyl-carrier protein] + NADH + H+ (R04429, EC 1.3.1.9). Catalysed by enoyl-[acyl-carrier protein] reductase I: fabI (LSJ_0490); enoyl-[acyl-carrier protein] reductase II: LSJ_2148c. Alternatively: Butyryl-[acp] + NADP+ <=> But-2-enoyl-[acyl-carrier protein] + NADPH + H+ (R04430, EC 1.3.1.10). Catalysed by enoyl-[acyl-carrier protein] reductase I: fabI.
5) Butyryl-[acp] + Malonyl-[acyl-carrier protein] <=> 3-Oxohexanoyl-[acp]. Butyryl-[acp] + Malonyl-[acyl-carrier protein] <=> 3-Oxohexanoyl-[acp] + CO2 + Acyl-carrier protein (R04952, EC 2.3.1.179). Catalysed by 3-oxoacyl-[acyl-carrier-protein] synthase II: fabB.
6) 3-Oxohexanoyl-[acp] <=> (3R)-3-Hydroxyhexanoyl-[acyl-carrier protein]. (3R)-3-Hydroxyhexanoyl-[acyl-carrier protein] + NADP+ <=> 3-Oxohexanoyl-[acp] + NADPH + H+ (R04953, EC 1.1.1.100). Catalysed by 3-oxoacyl-[acyl-carrier protein] reductase: fabG, LSJ_1518c.
7) (3R)-3-Hydroxyhexanoyl-[acyl-carrier protein] <=> trans-Hex-2-enoyl-[acp]. (3R)-3-Hydroxyhexanoyl-[acyl-carrier protein] <=> trans-Hex-2-enoyl-[acp] + H2O (R04954, EC 4.2.1.59). Catalysed by 3-hydroxyacyl-[acyl-carrier-protein] dehydratase: fabA.
8) trans-Hex-2-enoyl-[acp] <=> Hexanoyl-[acp]. Hexanoyl-[acp] + NAD+ <=> trans-Hex-2-enoyl-[acp] + NADH + H+ (R04955, EC 1.3.1.9). Catalysed by enoyl-[acyl-carrier protein] reductase I: fabI; enoyl-[acyl-carrier protein] reductase II: LSJ_2148c. Alternatively: Hexanoyl-[acp] + NADP+ <=> trans-Hex-2-enoyl-[acp] + NADPH + H+ (R04956, EC 1.3.1.10). Catalysed by enoyl-[acyl-carrier protein] reductase I: fabI.
9) Hexanoyl-[acp] + Malonyl-[acyl-carrier protein] <=> 3-Oxooctanoyl-[acp]. Hexanoyl-[acp] + Malonyl-[acyl-carrier protein] <=> 3-Oxooctanoyl-[acp] + CO2 + Acyl-carrier protein (R04957, EC 2.3.1.179). Catalysed by 3-oxoacyl-[acyl-carrier-protein] synthase II: fabB.
10) 3-Oxooctanoyl-[acp] <=> (3R)-3-Hydroxyoctanoyl-[acyl-carrier protein]. (3R)-3-Hydroxyoctanoyl-[acyl-carrier protein] + NADP+ <=> 3-Oxooctanoyl-[acp] + NADPH + H+ (R04536, EC 1.1.1.100). Catalysed by 3-oxoacyl-[acyl-carrier protein] reductase: fabG, LSJ_1518c.
11) (3R)-3-Hydroxyoctanoyl-[acyl-carrier protein] <=> trans-Oct-2-enoyl-[acp]. (3R)-3-Hydroxyoctanoyl-[acyl-carrier protein] <=> trans-Oct-2-enoyl-[acp] + H2O (R04537, EC 4.2.1.59). Catalysed by 3-hydroxyacyl-[acyl-carrier-protein] dehydratase: fabA.
12) trans-Oct-2-enoyl-[acp] <=> Octanoyl-[acp]. Octanoyl-[acp] + NAD+ <=> trans-Oct-2-enoyl-[acp] + NADH + H+ (R04958, EC 1.3.1.9). Catalysed by enoyl-[acyl-carrier protein] reductase I: fabI; enoyl-[acyl-carrier protein] reductase II: LSJ_2148c. Alternatively: Octanoyl-[acp] + NADP+ <=> trans-Oct-2-enoyl-[acp] + NADPH + H+ (R04959, EC 1.3.1.10). Catalysed by enoyl-[acyl-carrier protein] reductase I: fabI.
13) Octanoyl-[acp] + Malonyl-[acyl-carrier protein] <=> 3-Oxodecanoyl-[acp]. Octanoyl-[acp] + Malonyl-[acyl-carrier protein] <=> 3-Oxodecanoyl-[acp] + CO2 + Acyl-carrier protein (R04960, EC 2.3.1.179). Catalysed by 3-oxoacyl-[acyl-carrier-protein] synthase II: fabB.
14) 3-Oxodecanoyl-[acp] <=> (3R)-3-Hydroxydecanoyl-[acyl-carrier protein]. (3R)-3-Hydroxydecanoyl-[acyl-carrier protein] + NADP+ <=> 3-Oxodecanoyl-[acp] + NADPH (R04534, EC 1.1.1.100). Catalysed by 3-oxoacyl-[acyl-carrier protein] reductase: fabG, LSJ_1518c.
15) (3R)-3-Hydroxydecanoyl-[acyl-carrier protein] <=> trans-Dec-2-enoyl-[acp]. (3R)-3-Hydroxydecanoyl-[acyl-carrier protein] <=> trans-Dec-2-enoyl-[acp] + H2O (R04535, EC 4.2.1.59). Catalysed by 3-hydroxyacyl-[acyl-carrier-protein] dehydratase: fabA.
16) trans-Dec-2-enoyl-[acp] <=> Decanoyl-[acp]. Decanoyl-[acp] + NAD+ <=> trans-Dec-2-enoyl-[acp] + NADH + H+ (R04961, EC 1.3.1.9). Catalysed by enoyl-[acyl-carrier protein] reductase I: fabI; enoyl-[acyl-carrier protein] reductase II: LSJ_2148c. Alternatively: Decanoyl-[acp] + NADP+ <=> trans-Dec-2-enoyl-[acp] + NADPH + H+ (R04962, EC 1.3.1.10). Catalysed by enoyl-[acyl-carrier protein] reductase I: fabI.
17) Decanoyl-[acp] + Malonyl-[acyl-carrier protein] <=> 3-Oxododecanoyl-[acp]. Decanoyl-[acp] + Malonyl-[acyl-carrier protein] <=> 3-Oxododecanoyl-[acp] + CO2 + Acyl-carrier protein (R04963, EC 2.3.1.179). Catalysed by 3-oxoacyl-[acyl-carrier-protein] synthase II: fabB.
18) 3-Oxododecanoyl-[acp] <=> (3R)-3-Hydroxydodecanoyl-[acyl-carrier protein]. (3R)-3-Hydroxydodecanoyl-[acyl-carrier protein] + NADP+ <=> 3-Oxododecanoyl-[acp] + NADPH + H+ (R04964, EC 1.1.1.100). Catalysed by 3-oxoacyl-[acyl-carrier protein] reductase: fabG, LSJ_1518c.
19) (3R)-3-Hydroxydodecanoyl-[acyl-carrier protein] <=> trans-Dodec-2-enoyl-[acp]. (3R)-3-Hydroxydodecanoyl-[acyl-carrier protein] <=> trans-Dodec-2-enoyl-[acp] + H2O (R04965, EC 4.2.1.59). Catalysed by 3-hydroxyacyl-[acyl-carrier-protein] dehydratase: fabA.
20) trans-Dodec-2-enoyl-[acp] <=> Dodecanoyl-[acyl-carrier protein]. Dodecanoyl-[acyl-carrier protein] + NAD+ <=> trans-Dodec-2-enoyl-[acp] + NADH + H+ (R04724, EC 1.3.1.9). Catalysed by enoyl-[acyl-carrier protein] reductase I: fabI; enoyl-[acyl-carrier protein] reductase II: LSJ_2148c. Alternatively: Dodecanoyl-[acyl-carrier protein] + NADP+ <=> trans-Dodec-2-enoyl-[acp] + NADPH + H+ (R04725, EC 1.3.1.10). Catalysed by enoyl-[acyl-carrier protein] reductase I: fabI.
21) Dodecanoyl-[acyl-carrier protein] + Malonyl-[acyl-carrier protein] <=> 3-Oxotetradecanoyl-[acp]. Dodecanoyl-[acyl-carrier protein] + Malonyl-[acyl-carrier protein] <=> 3-Oxotetradecanoyl-[acp] + CO2 + Acyl-carrier protein (R04726, EC 2.3.1.179). Catalysed by 3-oxoacyl-[acyl-carrier-protein] synthase II: fabB.
22) 3-Oxotetradecanoyl-[acp] <=> (3R)-3-Hydroxytetradecanoyl-[acyl-carrier protein]. (3R)-3-Hydroxytetradecanoyl-[acyl-carrier protein] + NADP+ <=> 3-Oxotetradecanoyl-[acp] + NADPH + H+ (R04566, EC 1.1.1.100). Catalysed by 3-oxoacyl-[acyl-carrier protein] reductase: fabG, LSJ_1518c.
23) (3R)-3-Hydroxytetradecanoyl-[acyl-carrier protein] <=> trans-Tetradec-2-enoyl-[acp]. (3R)-3-Hydroxytetradecanoyl-[acyl-carrier protein] <=> trans-Tetradec-2-enoyl-[acp] + H2O (R04568, EC 4.2.1.59). Catalysed by 3-hydroxyacyl-[acyl-carrier-protein] dehydratase: fabA.
24) trans-Tetradec-2-enoyl-[acp] <=> Tetradecanoyl-[acp]. Tetradecanoyl-[acp] + NAD+ <=> trans-Tetradec-2-enoyl-[acp] + NADH + H+ (R04966, EC 1.3.1.9). Catalysed by enoyl-[acyl-carrier protein] reductase I: fabI; enoyl-[acyl-carrier protein] reductase II: LSJ_2148c. Alternatively: Tetradecanoyl-[acp] + NADP+ <=> trans-Tetradec-2-enoyl-[acp] + NADPH + H+ (R04967, EC 1.3.1.10). Catalysed by enoyl-[acyl-carrier protein] reductase I: fabI.
25) Tetradecanoyl-[acp] + Malonyl-[acyl-carrier protein] <=> 3-Oxohexadecanoyl-[acp]. Tetradecanoyl-[acp] + Malonyl-[acyl-carrier protein] <=> 3-Oxohexadecanoyl-[acp] + CO2 + Acyl-carrier protein (R04968, EC 2.3.1.179). Catalysed by 3-oxoacyl-[acyl-carrier-protein] synthase II: fabB.
26) 3-Oxohexadecanoyl-[acp] <=> (3R)-3-Hydroxypalmitoyl-[acyl-carrier protein]. (3R)-3-Hydroxypalmitoyl-[acyl-carrier protein] + NADP+ <=> 3-Oxohexadecanoyl-[acp] + NADPH + H+ (R04543, EC 1.1.1.100). Catalysed by 3-oxoacyl-[acyl-carrier protein] reductase: fabG, LSJ_1518c.
27) (3R)-3-Hydroxypalmitoyl-[acyl-carrier protein] <=> trans-Hexadec-2-enoyl-[acp]. (3R)-3-Hydroxypalmitoyl-[acyl-carrier protein] <=> trans-Hexadec-2-enoyl-[acp] + H2O (R04544, EC 4.2.1.59). Catalysed by 3-hydroxyacyl-[acyl-carrier-protein] dehydratase: fabA.
28) trans-Hexadec-2-enoyl-[acp] <=> Hexadecanoyl-[acp]. Hexadecanoyl-[acp] + NAD+ <=> trans-Hexadec-2-enoyl-[acp] + NADH + H+ (R04969, EC 1.3.1.9). Catalysed by enoyl-[acyl-carrier protein] reductase I: fabI; enoyl-[acyl-carrier protein] reductase II: LSJ_2148c. Alternatively: Hexadecanoyl-[acp] + NADP+ <=> trans-Hexadec-2-enoyl-[acp] + NADPH + H+ (R04970, EC 1.3.1.10). Catalysed by enoyl-[acyl-carrier protein] reductase I: fabI.

Pentose phosphate pathway (Pentose phosphate cycle) (module M00004, complete in this genome):
1) beta-D-Glucose 6-phosphate <=> D-Glucono-1,5-lactone 6-phosphate. beta-D-Glucose 6-phosphate + NADP+ <=> D-Glucono-1,5-lactone 6-phosphate + NADPH + H+ (R02736, EC 1.1.1.363, 1.1.1.49). Catalysed by glucose-6-phosphate 1-dehydrogenase: zwf (LSJ_0491). Alternatively: beta-D-Glucose 6-phosphate + NAD+ <=> D-Glucono-1,5-lactone 6-phosphate + NADH + H+ (R10907, EC 1.1.1.363). Catalysed by glucose-6-phosphate 1-dehydrogenase: zwf.
2) D-Glucono-1,5-lactone 6-phosphate <=> 6-Phospho-D-gluconate. D-Glucono-1,5-lactone 6-phosphate + H2O <=> 6-Phospho-D-gluconate (R02035, EC 3.1.1.31). Catalysed by 6-phosphogluconolactonase: LSJ_1135c.
3) 6-Phospho-D-gluconate <=> D-Ribulose 5-phosphate. 6-Phospho-D-gluconate + NADP+ <=> D-Ribulose 5-phosphate + CO2 + NADPH + H+ (R01528, EC 1.1.1.44). Catalysed by 6-phosphogluconate dehydrogenase: gnd (LSJ_0694). Alternatively: 6-Phospho-D-gluconate + NAD+ <=> D-Ribulose 5-phosphate + CO2 + NADH + H+ (R10221, EC 1.1.1.343). Catalysed by 6-phosphogluconate dehydrogenase: gnd.
4) D-Ribulose 5-phosphate <=> D-Xylulose 5-phosphate (R01529, EC 5.1.3.1). Catalysed by ribulose-phosphate 3-epimerase: LSJ_2118.
5) From the product of step 3: D-Ribulose 5-phosphate <=> D-Ribose 5-phosphate. D-Ribose 5-phosphate <=> D-Ribulose 5-phosphate (R01056, EC 5.3.1.6). Catalysed by ribose 5-phosphate isomerase A: rpiA (LSJ_1483), LSJ_2117.
6) D-Ribose 5-phosphate + D-Xylulose 5-phosphate <=> Sedoheptulose 7-phosphate + D-Glyceraldehyde 3-phosphate. Sedoheptulose 7-phosphate + D-Glyceraldehyde 3-phosphate <=> D-Ribose 5-phosphate + D-Xylulose 5-phosphate (R01641, EC 2.2.1.1). Catalysed by transketolase: LSJ_2201c.
7) Sedoheptulose 7-phosphate + D-Glyceraldehyde 3-phosphate <=> D-Erythrose 4-phosphate + D-Fructose 6-phosphate (R08575, EC 2.2.1.2). Catalysed by transaldolase: LSJ_2202c.
8) D-Erythrose 4-phosphate + D-Xylulose 5-phosphate <=> D-Fructose 6-phosphate + D-Glyceraldehyde 3-phosphate. D-Fructose 6-phosphate + D-Glyceraldehyde 3-phosphate <=> D-Erythrose 4-phosphate + D-Xylulose 5-phosphate (R01067, EC 2.2.1.1). Catalysed by transketolase: LSJ_2201c.
9) D-Fructose 6-phosphate <=> alpha-D-Glucose 6-phosphate. alpha-D-Glucose 6-phosphate <=> D-Fructose 6-phosphate (R13199, EC 5.3.1.9). Catalysed by glucose-6-phosphate isomerase: pgi (LSJ_0496c).
10) alpha-D-Glucose 6-phosphate <=> beta-D-Glucose 6-phosphate (R02739, EC 5.3.1.9). Catalysed by glucose-6-phosphate isomerase: pgi.

De novo purine biosynthesis, PRPP + glutamine => IMP (module M00048, complete in this genome):
1) 5-Phospho-alpha-D-ribose 1-diphosphate + L-Glutamine <=> 5-Phosphoribosylamine. 5-Phosphoribosylamine + Diphosphate + L-Glutamate <=> L-Glutamine + 5-Phospho-alpha-D-ribose 1-diphosphate + H2O (R01072, EC 2.4.2.14). Catalysed by amidophosphoribosyltransferase: purF (LSJ_0717).
2) 5-Phosphoribosylamine <=> 5'-Phosphoribosylglycinamide. ATP + 5-Phosphoribosylamine + Glycine <=> ADP + Orthophosphate + 5'-Phosphoribosylglycinamide (R04144, EC 6.3.4.13). Catalysed by phosphoribosylamine---glycine ligase: purD (LSJ_0721).
3) 5'-Phosphoribosylglycinamide <=> 5'-Phosphoribosyl-N-formylglycinamide. 10-Formyltetrahydrofolate + 5'-Phosphoribosylglycinamide <=> Tetrahydrofolate + 5'-Phosphoribosyl-N-formylglycinamide (R04325, EC 2.1.2.2). Catalysed by phosphoribosylglycinamide formyltransferase 1: purN (LSJ_0719).
4) 5'-Phosphoribosyl-N-formylglycinamide <=> 2-(Formamido)-N1-(5'-phosphoribosyl)acetamidine. ATP + 5'-Phosphoribosyl-N-formylglycinamide + L-Glutamine + H2O <=> ADP + Orthophosphate + 2-(Formamido)-N1-(5'-phosphoribosyl)acetamidine + L-Glutamate (R04463, EC 6.3.5.3). Catalysed by phosphoribosylformylglycinamidine synthase subunit PurS: purS (LSJ_0714); phosphoribosylformylglycinamidine synthase subunit PurQ / glutaminase: purQ (LSJ_0715); phosphoribosylformylglycinamidine synthase subunit PurL: purL (LSJ_0716).
5) 2-(Formamido)-N1-(5'-phosphoribosyl)acetamidine <=> Aminoimidazole ribotide. ATP + 2-(Formamido)-N1-(5'-phosphoribosyl)acetamidine <=> ADP + Orthophosphate + Aminoimidazole ribotide (R04208, EC 6.3.3.1). Catalysed by phosphoribosylformylglycinamidine cyclo-ligase: purM (LSJ_0718).
6) Aminoimidazole ribotide <=> 5-Carboxyamino-1-(5-phospho-D-ribosyl)imidazole. ATP + Aminoimidazole ribotide + HCO3- <=> ADP + Orthophosphate + 5-Carboxyamino-1-(5-phospho-D-ribosyl)imidazole (R07404, EC 6.3.4.18). Catalysed by 5-(carboxyamino)imidazole ribonucleotide synthase: purK (LSJ_0564), purK (LSJ_1378c).
7) 5-Carboxyamino-1-(5-phospho-D-ribosyl)imidazole <=> 1-(5-Phospho-D-ribosyl)-5-amino-4-imidazolecarboxylate (R07405, EC 5.4.99.18). Catalysed by 5-(carboxyamino)imidazole ribonucleotide mutase: purE (LSJ_0563).
8) 1-(5-Phospho-D-ribosyl)-5-amino-4-imidazolecarboxylate <=> 1-(5'-Phosphoribosyl)-5-amino-4-(N-succinocarboxamide)-imidazole. ATP + 1-(5-Phospho-D-ribosyl)-5-amino-4-imidazolecarboxylate + L-Aspartate <=> ADP + Orthophosphate + 1-(5'-Phosphoribosyl)-5-amino-4-(N-succinocarboxamide)-imidazole (R04591, EC 6.3.2.6). Catalysed by phosphoribosylaminoimidazole-succinocarboxamide synthase: purC (LSJ_0713).
9) 1-(5'-Phosphoribosyl)-5-amino-4-(N-succinocarboxamide)-imidazole <=> 1-(5'-Phosphoribosyl)-5-amino-4-imidazolecarboxamide. 1-(5'-Phosphoribosyl)-5-amino-4-(N-succinocarboxamide)-imidazole <=> Fumarate + 1-(5'-Phosphoribosyl)-5-amino-4-imidazolecarboxamide (R04559, EC 4.3.2.2). Catalysed by adenylosuccinate lyase: purB (LSJ_0565).
10) 1-(5'-Phosphoribosyl)-5-amino-4-imidazolecarboxamide <=> 1-(5'-Phosphoribosyl)-5-formamido-4-imidazolecarboxamide. 10-Formyltetrahydrofolate + 1-(5'-Phosphoribosyl)-5-amino-4-imidazolecarboxamide <=> Tetrahydrofolate + 1-(5'-Phosphoribosyl)-5-formamido-4-imidazolecarboxamide (R04560, EC 2.1.2.3). Catalysed by phosphoribosylaminoimidazolecarboxamide formyltransferase / IMP cyclohydrolase: purH (LSJ_0720).
11) 1-(5'-Phosphoribosyl)-5-formamido-4-imidazolecarboxamide <=> IMP. IMP + H2O <=> 1-(5'-Phosphoribosyl)-5-formamido-4-imidazolecarboxamide (R01127, EC 3.5.4.10). Catalysed by phosphoribosylaminoimidazolecarboxamide formyltransferase / IMP cyclohydrolase: purH.

Glycolysis (Embden-Meyerhof pathway), glucose => pyruvate (module M00001, complete in this genome):
1) alpha-D-Glucose <=> alpha-D-Glucose 6-phosphate. ATP + alpha-D-Glucose <=> ADP + alpha-D-Glucose 6-phosphate (R01786, EC 2.7.1.2). Catalysed by glucokinase: LSJ_0597.
2) alpha-D-Glucose 6-phosphate <=> D-Fructose 6-phosphate. Reaction R13199 (pgi), as in step 9 of module M00004.
3) D-Fructose 6-phosphate <=> D-Fructose 1,6-bisphosphate. ATP + D-Fructose 6-phosphate <=> ADP + D-Fructose 1,6-bisphosphate (R00756, EC 2.7.1.11). Catalysed by 6-phosphofructokinase 1: pfkA (LSJ_0886).
4) D-Fructose 1,6-bisphosphate <=> Glycerone phosphate + D-Glyceraldehyde 3-phosphate (R01068, EC 4.1.2.13). Catalysed by fructose-bisphosphate aldolase, class II: fba (LSJ_0409).
5) Glycerone phosphate <=> D-Glyceraldehyde 3-phosphate. D-Glyceraldehyde 3-phosphate <=> Glycerone phosphate (R01015, EC 5.3.1.1). Catalysed by triosephosphate isomerase (TIM): tpiA (LSJ_1157c).
6) D-Glyceraldehyde 3-phosphate <=> 3-Phospho-D-glyceroyl phosphate. D-Glyceraldehyde 3-phosphate + Orthophosphate + NAD+ <=> 3-Phospho-D-glyceroyl phosphate + NADH + H+ (R01061, EC 1.2.1.12). Catalysed by glyceraldehyde 3-phosphate dehydrogenase (phosphorylating): gapA (LSJ_1159c).
7) 3-Phospho-D-glyceroyl phosphate <=> 3-Phospho-D-glycerate. ATP + 3-Phospho-D-glycerate <=> ADP + 3-Phospho-D-glyceroyl phosphate (R01512, EC 2.7.2.3). Catalysed by phosphoglycerate kinase: pgk (LSJ_1158c).
8) 3-Phospho-D-glycerate <=> 2-Phospho-D-glycerate. 2-Phospho-D-glycerate <=> 3-Phospho-D-glycerate (R01518, EC 5.4.2.11). Catalysed by 2,3-bisphosphoglycerate-dependent phosphoglycerate mutase: gpmA (LSJ_1235c), gpmA (LSJ_1544c).
9) 2-Phospho-D-glycerate <=> Phosphoenolpyruvate. 2-Phospho-D-glycerate <=> Phosphoenolpyruvate + H2O (R00658, EC 4.2.1.11). Catalysed by enolase 1/2/3: eno (LSJ_1156c).
10) Phosphoenolpyruvate <=> Pyruvate. ATP + Pyruvate <=> ADP + Phosphoenolpyruvate (R00200, EC 2.7.1.40). Catalysed by pyruvate kinase: pykF (LSJ_0887).

Lysine biosynthesis, acetyl-DAP pathway, aspartate => lysine (module M00525, complete in this genome):
1) L-Aspartate <=> 4-Phospho-L-aspartate. ATP + L-Aspartate <=> ADP + 4-Phospho-L-aspartate (R00480, EC 2.7.2.4). Catalysed by aspartate kinase: lysC (LSJ_1046c).
2) 4-Phospho-L-aspartate <=> L-Aspartate 4-semialdehyde. L-Aspartate 4-semialdehyde + Orthophosphate + NADP+ <=> 4-Phospho-L-aspartate + NADPH + H+ (R02291, EC 1.2.1.11). Catalysed by aspartate-semialdehyde dehydrogenase: asd (LSJ_0291c).
3) L-Aspartate 4-semialdehyde <=> (2S,4S)-4-Hydroxy-2,3,4,5-tetrahydrodipicolinate. L-Aspartate 4-semialdehyde + Pyruvate <=> (2S,4S)-4-Hydroxy-2,3,4,5-tetrahydrodipicolinate + H2O (R10147, EC 4.3.3.7). Catalysed by 4-hydroxy-tetrahydrodipicolinate synthase: dapA (LSJ_0687).
4) (2S,4S)-4-Hydroxy-2,3,4,5-tetrahydrodipicolinate <=> 2,3,4,5-Tetrahydrodipicolinate. 2,3,4,5-Tetrahydrodipicolinate + NAD+ + H2O <=> (2S,4S)-4-Hydroxy-2,3,4,5-tetrahydrodipicolinate + NADH + H+ (R04198, EC 1.17.1.8). Catalysed by 4-hydroxy-tetrahydrodipicolinate reductase: dapB (LSJ_0766). Alternatively: 2,3,4,5-Tetrahydrodipicolinate + NADP+ + H2O <=> (2S,4S)-4-Hydroxy-2,3,4,5-tetrahydrodipicolinate + NADPH + H+ (R04199, EC 1.17.1.8). Catalysed by 4-hydroxy-tetrahydrodipicolinate reductase: dapB.
5) 2,3,4,5-Tetrahydrodipicolinate <=> N-Acetyl-L-2-amino-6-oxopimelate. 2,3,4,5-Tetrahydrodipicolinate + Acetyl-CoA + H2O <=> N-Acetyl-L-2-amino-6-oxopimelate + CoA (R04364, EC 2.3.1.89). Catalysed by tetrahydrodipicolinate N-acetyltransferase: LSJ_0500.
6) N-Acetyl-L-2-amino-6-oxopimelate <=> N6-Acetyl-LL-2,6-diaminoheptanedioate. N6-Acetyl-LL-2,6-diaminoheptanedioate + 2-Oxoglutarate <=> N-Acetyl-L-2-amino-6-oxopimelate + L-Glutamate (R04467, EC 2.6.1.-). Catalysed by aminotransferase: araT (LSJ_0287), araT (LSJ_0851).
7) N6-Acetyl-LL-2,6-diaminoheptanedioate <=> LL-2,6-Diaminoheptanedioate. N6-Acetyl-LL-2,6-diaminoheptanedioate + H2O <=> Acetate + LL-2,6-Diaminoheptanedioate (R02733, EC 3.5.1.47). Catalysed by N-acetyldiaminopimelate deacetylase: LSJ_0501.
8) LL-2,6-Diaminoheptanedioate <=> meso-2,6-Diaminoheptanedioate (R02735, EC 5.1.1.7). Catalysed by diaminopimelate epimerase: dapF (LSJ_0876).
9) meso-2,6-Diaminoheptanedioate <=> L-Lysine. meso-2,6-Diaminoheptanedioate <=> L-Lysine + CO2 (R00451, EC 4.1.1.20). Catalysed by diaminopimelate decarboxylase: lysA (LSJ_1004c).

Deoxyribonucleotide biosynthesis, ADP/GDP/CDP/UDP => dATP/dGTP/dCTP/dUTP (module M00053, complete in this genome):
1) ADP <=> dADP. dADP + Thioredoxin disulfide + H2O <=> Thioredoxin + ADP (R02017, EC 1.17.4.1). Catalysed by ribonucleoside-diphosphate reductase alpha chain: nrdA (LSJ_1213); ribonucleoside-diphosphate reductase beta chain: nrdB (LSJ_1214).
2) dADP <=> dATP. ATP + dADP <=> ADP + dATP (R01137, EC 2.7.4.6). Catalysed by nucleoside-diphosphate kinase: LSJ_2190c.
3) New starting compound: GDP <=> dGDP. dGDP + Thioredoxin disulfide + H2O <=> GDP + Thioredoxin (R02019, EC 1.17.4.1). Catalysed by ribonucleoside-diphosphate reductase alpha chain: nrdA; ribonucleoside-diphosphate reductase beta chain: nrdB.
4) dGDP <=> dGTP. ATP + dGDP <=> ADP + dGTP (R01857, EC 2.7.4.6). Catalysed by nucleoside-diphosphate kinase: LSJ_2190c.
5) New starting compound: CDP <=> dCDP. dCDP + Thioredoxin disulfide + H2O <=> Thioredoxin + CDP (R02024, EC 1.17.4.1). Catalysed by ribonucleoside-diphosphate reductase alpha chain: nrdA; ribonucleoside-diphosphate reductase beta chain: nrdB.
6) dCDP <=> dCTP. ATP + dCDP <=> ADP + dCTP (R02326, EC 2.7.4.6). Catalysed by nucleoside-diphosphate kinase: LSJ_2190c.
7) New starting compound: UDP <=> dUDP. dUDP + Thioredoxin disulfide + H2O <=> Thioredoxin + UDP (R02018, EC 1.17.4.1). Catalysed by ribonucleoside-diphosphate reductase alpha chain: nrdA; ribonucleoside-diphosphate reductase beta chain: nrdB.
8) dUDP <=> dUTP. ATP + dUDP <=> ADP + dUTP (R02331, EC 2.7.4.6). Catalysed by nucleoside-diphosphate kinase: LSJ_2190c.

UDP-MurNAc biosynthesis, Fru-6P => UDP-MurNAc (module M00995, complete in this genome):
1) D-Fructose 6-phosphate <=> D-Glucosamine 6-phosphate. L-Glutamine + D-Fructose 6-phosphate <=> L-Glutamate + D-Glucosamine 6-phosphate (R00768, EC 2.6.1.16). Catalysed by glutamine---fructose-6-phosphate transaminase (isomerizing): glmS (LSJ_1685c).
2) D-Glucosamine 6-phosphate <=> alpha-D-Glucosamine 1-phosphate. alpha-D-Glucosamine 1-phosphate <=> D-Glucosamine 6-phosphate (R02060, EC 5.4.2.10). Catalysed by phosphoglucosamine mutase: glmM (LSJ_1137c).
3) alpha-D-Glucosamine 1-phosphate <=> N-Acetyl-alpha-D-glucosamine 1-phosphate. Acetyl-CoA + alpha-D-Glucosamine 1-phosphate <=> CoA + N-Acetyl-alpha-D-glucosamine 1-phosphate (R05332, EC 2.3.1.157). Catalysed by bifunctional UDP-N-acetylglucosamine pyrophosphorylase / glucosamine-1-phosphate N-acetyltransferase: glmU (LSJ_0300).
4) N-Acetyl-alpha-D-glucosamine 1-phosphate <=> UDP-N-acetyl-alpha-D-glucosamine. UTP + N-Acetyl-alpha-D-glucosamine 1-phosphate <=> Diphosphate + UDP-N-acetyl-alpha-D-glucosamine (R00416, EC 2.7.7.23). Catalysed by bifunctional UDP-N-acetylglucosamine pyrophosphorylase / glucosamine-1-phosphate N-acetyltransferase: glmU.
5) UDP-N-acetyl-alpha-D-glucosamine <=> UDP-N-acetyl-3-(1-carboxyvinyl)-D-glucosamine. Phosphoenolpyruvate + UDP-N-acetyl-alpha-D-glucosamine <=> UDP-N-acetyl-3-(1-carboxyvinyl)-D-glucosamine + Orthophosphate (R00660, EC 2.5.1.7). Catalysed by UDP-N-acetylglucosamine 1-carboxyvinyltransferase: murA (LSJ_0328), LSJ_0650.
6) UDP-N-acetyl-3-(1-carboxyvinyl)-D-glucosamine <=> UDP-N-acetylmuramate. UDP-N-acetylmuramate + NAD+ <=> UDP-N-acetyl-3-(1-carboxyvinyl)-D-glucosamine + NADH + H+ (R03191, EC 1.3.1.98). Catalysed by UDP-N-acetylmuramate dehydrogenase: murB (LSJ_1141c). Alternatively: UDP-N-acetylmuramate + NADP+ <=> UDP-N-acetyl-3-(1-carboxyvinyl)-D-glucosamine + NADPH + H+ (R03192, EC 1.3.1.98). Catalysed by UDP-N-acetylmuramate dehydrogenase: murB.

Threonine biosynthesis, aspartate => homoserine => threonine (module M00018, complete in this genome):
1) L-Aspartate <=> 4-Phospho-L-aspartate. Reaction R00480 (lysC), as in step 1 of module M00525.
2) 4-Phospho-L-aspartate <=> L-Aspartate 4-semialdehyde. Reaction R02291 (asd), as in step 2 of module M00525.
3) L-Aspartate 4-semialdehyde <=> L-Homoserine. L-Homoserine + NAD+ <=> L-Aspartate 4-semialdehyde + NADH + H+ (R01773, EC 1.1.1.3). Catalysed by homoserine dehydrogenase: thrA (LSJ_1566c). Alternatively: L-Homoserine + NADP+ <=> L-Aspartate 4-semialdehyde + NADPH + H+ (R01775, EC 1.1.1.3). Catalysed by homoserine dehydrogenase: thrA.
4) L-Homoserine <=> O-Phospho-L-homoserine. ATP + L-Homoserine <=> ADP + O-Phospho-L-homoserine (R01771, EC 2.7.1.39). Catalysed by homoserine kinase: thrB (LSJ_1565c).
5) O-Phospho-L-homoserine <=> L-Threonine. O-Phospho-L-homoserine + H2O <=> L-Threonine + Orthophosphate (R01466, EC 4.2.3.1). Catalysed by threonine synthase: thrC (LSJ_1568).

Pyrimidine deoxyribonucleotide biosynthesis, UDP => dTTP (module M00938, complete in this genome):
1) UDP <=> dUDP. Reaction R02018 (nrdA, nrdB), as in step 7 of module M00053.
2) dUDP <=> dUTP. Reaction R02331 (LSJ_2190c), as in step 8 of module M00053.
3) dUTP <=> dUMP. dUTP + H2O <=> dUMP + Diphosphate (R02100, EC 3.6.1.23). Catalysed by dUTP diphosphatase: dut (LSJ_1231c).
4) dUMP <=> dTMP. dUMP + 5,10-Methylenetetrahydrofolate <=> Dihydrofolate + dTMP (R02101, EC 2.1.1.45). Catalysed by thymidylate synthase: thyA (LSJ_0769).
5) dTMP <=> dTDP. ATP + dTMP <=> ADP + dTDP (R02094, EC 2.7.4.9). Catalysed by dTMP kinase: LSJ_1204c.
6) dTDP <=> dTTP. ATP + dTDP <=> ADP + dTTP (R02093, EC 2.7.4.6). Catalysed by nucleoside-diphosphate kinase: LSJ_2190c.

Guanine ribonucleotide biosynthesis, IMP => GDP,GTP (module M00050, complete in this genome):
1) IMP <=> Xanthosine 5'-phosphate. IMP + NAD+ + H2O <=> Xanthosine 5'-phosphate + NADH + H+ (R01130, EC 1.1.1.205). Catalysed by IMP dehydrogenase: guaB (LSJ_1496c).
2) Xanthosine 5'-phosphate <=> GMP. ATP + Xanthosine 5'-phosphate + Ammonia <=> AMP + Diphosphate + GMP (R01230, EC 6.3.5.2). Catalysed by GMP synthase (glutamine-hydrolysing): guaA (LSJ_1591c). Alternatively: ATP + Xanthosine 5'-phosphate + L-Glutamine + H2O <=> AMP + Diphosphate + GMP + L-Glutamate (R01231, EC 6.3.5.2). Catalysed by GMP synthase (glutamine-hydrolysing): guaA.
3) GMP <=> GDP. ATP + GMP <=> ADP + GDP (R00332, EC 2.7.4.8). Catalysed by guanylate kinase: gmk (LSJ_0657).
4) GDP <=> GTP. ATP + GDP <=> ADP + GTP (R00330, EC 2.7.4.6). Catalysed by nucleoside-diphosphate kinase: LSJ_2190c.

Pyrimidine ribonucleotide biosynthesis, UMP => UDP/UTP,CDP/CTP (module M00052, complete in this genome):
1) UMP <=> UDP. ATP + UMP <=> ADP + UDP (R00158, EC 2.7.4.22). Catalysed by uridylate kinase: pyrH (LSJ_0608).
2) UDP <=> UTP. ATP + UDP <=> ADP + UTP (R00156, EC 2.7.4.6). Catalysed by nucleoside-diphosphate kinase: LSJ_2190c.
3) UTP <=> CTP. ATP + UTP + Ammonia <=> ADP + Orthophosphate + CTP (R00571, EC 6.3.4.2). Catalysed by CTP synthase: pyrG (LSJ_0326). Alternatively: ATP + UTP + L-Glutamine + H2O <=> ADP + Orthophosphate + CTP + L-Glutamate (R00573, EC 6.3.4.2). Catalysed by CTP synthase: pyrG.
4) CTP <=> CDP. ATP + CDP <=> ADP + CTP (R00570, EC 2.7.4.6). Catalysed by nucleoside-diphosphate kinase: LSJ_2190c.

Coenzyme A biosynthesis, pantothenate => CoA (module M00120, complete in this genome):
1) Pantothenate <=> D-4'-Phosphopantothenate. ATP + Pantothenate <=> ADP + D-4'-Phosphopantothenate (R03018, EC 2.7.1.33). Catalysed by type I pantothenate kinase: coaA (LSJ_1592c).
2) D-4'-Phosphopantothenate <=> (R)-4'-Phosphopantothenoyl-L-cysteine. CTP + D-4'-Phosphopantothenate + L-Cysteine <=> CMP + Diphosphate + (R)-4'-Phosphopantothenoyl-L-cysteine (R04231, EC 6.3.2.5). Catalysed by phosphopantothenoylcysteine decarboxylase / phosphopantothenate---cysteine ligase: LSJ_0659.
3) (R)-4'-Phosphopantothenoyl-L-cysteine <=> Pantetheine 4'-phosphate. (R)-4'-Phosphopantothenoyl-L-cysteine <=> Pantetheine 4'-phosphate + CO2 (R03269, EC 4.1.1.36). Catalysed by phosphopantothenoylcysteine decarboxylase / phosphopantothenate---cysteine ligase: LSJ_0659.
4) Pantetheine 4'-phosphate <=> Dephospho-CoA. ATP + Pantetheine 4'-phosphate <=> Diphosphate + Dephospho-CoA (R03035, EC 2.7.7.3). Catalysed by pantetheine-phosphate adenylyltransferase: coaD (LSJ_0711).
5) Dephospho-CoA <=> CoA. ATP + Dephospho-CoA <=> ADP + CoA (R00130, EC 2.7.1.24). Catalysed by dephospho-CoA kinase: coaE (LSJ_0535).

Adenine ribonucleotide biosynthesis, IMP => ADP,ATP (module M00049, complete in this genome):
1) IMP <=> N6-(1,2-Dicarboxyethyl)-AMP. GTP + IMP + L-Aspartate <=> GDP + Orthophosphate + N6-(1,2-Dicarboxyethyl)-AMP (R01135, EC 6.3.4.4). Catalysed by adenylosuccinate synthase: purA (LSJ_1769c).
2) N6-(1,2-Dicarboxyethyl)-AMP <=> AMP. N6-(1,2-Dicarboxyethyl)-AMP <=> Fumarate + AMP (R01083, EC 4.3.2.2). Catalysed by adenylosuccinate lyase: purB.
3) AMP <=> ADP. ATP + AMP <=> 2 ADP (R00127, EC 2.7.4.3). Catalysed by adenylate kinase: adk (LSJ_1458c).
